SRR9206507.asm1 (Gibbons-Lab/2021_microbiome_course_data): Nucleotides
Organism: an organism or community that the file does not name
7 reactions and 7 genes.
The model file names no subsystems; reactions are grouped by the subsystem or pathway that their identifiers have in BiGG, VMH, KEGG or MetaCyc, so a group may be only a fragment of its pathway.

1. Adenylate kinase (d form) (ADKd)
   DAMP + DATP <=> 2 DADP  (cytosol)
   Genes: k141_46_58

2. 3'-Phospho-5'-adenylyl sulfate 3'-phosphohydrolase (BPNT2), EC 3.1.3.7
   H2O + 3'-Phosphoadenylyl sulfate => Adenosine 5'-phosphosulfate + Phosphate  (cytosol)
   Genes: k141_13_71

3. Adenylate kinase (CPK1)
   CMP + CTP <=> 2 CDP  (cytosol)
   Genes: k141_46_58

4. Adenylate kinase (CYTK2_1)
   CTP + DCMP <=> CDP + DCDP  (cytosol)
   Genes: k141_46_58

5. Nucleoside-diphosphatase (dUDP) (NDP8), EC 3.6.1.23
   DUDP + H2O => DUMP + H+ + Phosphate  (cytosol)
   Genes: k141_59_120

6. Nucleoside-diphosphate kinase (ATP dIDP) (NDPK10), EC 2.7.4.6
   ATP + DIDP; 2'-deoxyinosine-5'-diphosphate(3-) <=> ADP + DITP(4-)  (cytosol)
   Genes: k141_12_221 or k141_46_58

7. Sulfate adenylyltransferase (SADT), EC 2.7.7.4
   ATP + H+ + Sulfate => Adenosine 5'-phosphosulfate + Diphosphate  (cytosol)
   Genes: k141_13_73 or (k141_13_74 and k141_13_75)

Genes: k141_46_58, k141_13_71, k141_59_120, k141_12_221, k141_13_73, k141_13_74, k141_13_75